Phosphatidylethanolamine Biosynthesis PE(24:1(15Z)/20:0) (SMP0015879, PW016751)

Organism: Homo sapiens
Category: Metabolic

Description:
Phosphatidylethanolamines (PE) are a class of phospholipids that incorporate a phosphoric acid headgroup into a diacylglycerol backbone. They are the second most abundant phospholipid in eukaryotic cell membranes, and contrary to phosphatidylcholine, it is concentrated with phosphatidylserine in the cell membrane's inner leaflet. In Homo sapiens, there exist two phosphatidylethanolamine biosynthesis pathways. In the visualization, all enzymes that are dark green in colour are membrane-localized. The first pathway synthesizes phosphatidylethanolamine from ethanolamine via the Kennedy pathway. First, the cytosol-localized enzyme choline/ethanolamine kinase catalyzes the conversion of choline into phosphocholine. Second, choline-phosphate cytidylyltransferase, localized to the endoplasmic reticulum membrane, catalyzes the conversion of phosphocholine to CDP-choline. Last, choline/ethanolaminephosphotransferase catalyzes phosphatidylcholine biosynthesis from CDP-choline. It requires either magnesium or manganese ions as cofactors. Phosphatidylethanolamine is also synthesized from phosphatidylserine at the mitochondrial inner membrane by phosphatidylserine decarboxylase. Phosphatidylserine, itself, is synthesized using a base-exchange reaction with phosphatidylcholine. This reaction is catalyzed by phosphatidylserine synthase which is located in the endoplasmic reticulum membrane.

Proteins:
Phosphatidylserine synthase 1 (PTDSS1, P48651); Phosphatidylserine decarboxylase proenzyme (PISD, Q9UG56); Ethanolamine-phosphate cytidylyltransferase (PCYT2, Q99447); Choline/ethanolaminephosphotransferase 1 (CEPT1, Q9Y6K0); Choline kinase alpha (CHKA, P35790)

Metabolites:
Adenosine diphosphate; Adenosine triphosphate; CDP-Ethanolamine; Carbon dioxide; Choline; Cytidine monophosphate; Cytidine triphosphate; DG(24:1(15Z)/20:0/0:0); Ethanolamine; Hydrogen Ion; L-Serine; O-Phosphoethanolamine; PC(24:1(15Z)/20:0); PE(24:1(15Z)/20:0); PS(24:1(15Z)/20:0); Pyrophosphate

Reactions and transport:
1. L-Serine + PC(24:1(15Z)/20:0) => PS(24:1(15Z)/20:0) + Choline; catalysed by Phosphatidylserine synthase 1 (PTDSS1); EC 2.7.8.-
2. PS(24:1(15Z)/20:0) => Carbon dioxide + PE(24:1(15Z)/20:0); catalysed by Phosphatidylserine decarboxylase proenzyme (PISD)
3. Ethanolamine + Adenosine triphosphate => Adenosine diphosphate + Hydrogen Ion + O-Phosphoethanolamine; catalysed by Choline kinase alpha (CHKA); EC 2.7.1.82
4. Cytidine triphosphate + O-Phosphoethanolamine => CDP-Ethanolamine + Pyrophosphate; catalysed by Ethanolamine-phosphate cytidylyltransferase (PCYT2); EC 2.7.7.14
5. DG(24:1(15Z)/20:0/0:0) + CDP-Ethanolamine => Cytidine monophosphate + PE(24:1(15Z)/20:0); catalysed by Choline/ethanolaminephosphotransferase 1 (CEPT1)

Linked pathways:
Phosphatidylcholine Biosynthesis via PC(24:1(15Z)/20:0)

References:
PMID 22791820, PMID 10893425, PMID 19915674, PMID 1618328, PMID 16554811, PMID 15489334, PMID 9083101, PMID 14702039